One subsystem of iCTH754 (maranasgroup/iCTH669), a genome-scale metabolic model of an organism or community that the file does not name: 52 reactions and 117 genes.
The model file names no subsystems; reactions are grouped by the subsystem or pathway that their identifiers have in BiGG, VMH, KEGG or MetaCyc, so a group may be only a fragment of its pathway.

reaction | equation | compartment | EC | gene rule | PMID
H2O transport via diffusion | H2O_e [extracellular space] ⇌ H2O_c [cytosol] | several | - | - | -
Ammonia uptake via abc system | ATP_c [cytosol] + H2O_c [cytosol] + NH3_e [extracellular space] → ADP_c [cytosol] + H plus c [cytosol] + NH3_c [cytosol] + Phosphate_c [cytosol] | several | - | CLO1313_RS07070_CDS_1 [CLO1313_RS07070] | -
L alanine reversible transport via abc system | ATP_c [cytosol] + H2O_c [cytosol] + L Alanine e [extracellular space] ⇌ L Alanine c [cytosol] + H plus c [cytosol] + Phosphate_c [cytosol] + ADP_c [cytosol] | several | - | CLO1313_RS07445_CDS_1 [CLO1313_RS07445] and CLO1313_RS07450_CDS_1 [CLO1313_RS07450] and CLO1313_RS07455_CDS_1 [CLO1313_RS07455] | -
L glutamate transport via ABC system | ATP_c [cytosol] + H2O_c [cytosol] + L Glutamate e [extracellular space] ⇌ ADP_c [cytosol] + H plus c [cytosol] + L Glutamate c [cytosol] + Phosphate_c [cytosol] | several | 3.6.3.21 | (CLO1313_RS04080_CDS_1 [CLO1313_RS04080] or CLO1313_RS15005_CDS_1 [CLO1313_RS15005]) or (CLO1313_RS04085_CDS_1 [CLO1313_RS04085] or CLO1313_RS15010_CDS_1 [CLO1313_RS15010]) | -
L glutamine transport via ABC system | L Glutamine e [extracellular space] + ATP_c [cytosol] + H2O_c [cytosol] ⇌ L Glutamine c [cytosol] + Phosphate_c [cytosol] + ADP_c [cytosol] + H plus c [cytosol] | several | 3.6.3.21 | CLO1313_RS12635_CDS_1 [CLO1313_RS12635] and CLO1313_RS04285_CDS_1 [CLO1313_RS04285] and CLO1313_RS12630_CDS_1 [CLO1313_RS12630] | -
L leucinereversible transport via abc system | ATP_c [cytosol] + H2O_c [cytosol] + L Leucine e [extracellular space] ⇌ Phosphate_c [cytosol] + ADP_c [cytosol] + H plus c [cytosol] + L Leucine c [cytosol] | several | - | CLO1313_RS00410_CDS_1 [CLO1313_RS00410] or CLO1313_RS11910_CDS_1 [CLO1313_RS11910] or CLO1313_RS12525_CDS_1 [CLO1313_RS12525] | -
L phenylalanine reversible transport via abc system | ATP_c [cytosol] + H2O_c [cytosol] + L Phenylalanine e [extracellular space] ⇌ Phosphate_c [cytosol] + ADP_c [cytosol] + H plus c [cytosol] + L Phenylalanine c [cytosol] | several | - | (GenBank_diguanylate_cyclase/phosphodiesterase_with_PAS/PAC_sensors and GenBank_ABC_transporter_related_protein_1456 and GenBank_polar_amino_acid_ABC_transporter_inner_membrane_subunit_1457 and GenBank_extracellular_solute__binding_protein_family_3_1458 and GenBank_extracellular_solute__binding_protein_family_3_2982) or (CLO1313_RS04080_CDS_1 [CLO1313_RS04080] and CLO1313_RS04085_CDS_1 [CLO1313_RS04085] and CLO1313_RS15005_CDS_1 [CLO1313_RS15005]) | -
Fucose transport via ABC system | ATP_c [cytosol] + L Fucose c [extracellular space] + H2O_c [cytosol] ⇌ ADP_c [cytosol] + L Fucose c [cytosol] + H plus c [cytosol] + Phosphate_c [cytosol] | several | - | (GenBank_binding__protein__dependent_transport_systems_inner_membrane_component_1018 or GenBank_binding__protein__dependent_transport_systems_inner_membrane_component_1019 or GenBank_binding__protein__dependent_transport_systems_inner_membrane_component_2125 or GenBank_binding__protein__dependent_transport_systems_inner_membrane_component_2126) and (GenBank_extracellular_solute__binding_protein_family_1_1020 or GenBank_extracellular_solute__binding_protein_family_1_1046 or GenBank_extracellular_solute__binding_protein_family_1_1957 or GenBank_extracellular_solute__binding_protein_family_1_2128) and GenBank_ABC_transporter_related_protein_1862 | -
Sorbitol transport via ABC system | ATP_c [cytosol] + H2O_c [cytosol] + Sorbitol_c [extracellular space] ⇌ ADP_c [cytosol] + H plus c [cytosol] + Phosphate_c [cytosol] + Sorbitol_c [cytosol] | several | - | - | -
Fructose transport via ABC system | ATP_c [cytosol] + D Fructose c [extracellular space] + H2O_c [cytosol] ⇌ ADP_c [cytosol] + D Fructose c [cytosol] + H plus c [cytosol] + Phosphate_c [cytosol] | several | 7.5.2.- | (GenBank_binding__protein__dependent_transport_systems_inner_membrane_component_1018 or GenBank_binding__protein__dependent_transport_systems_inner_membrane_component_1019 or GenBank_binding__protein__dependent_transport_systems_inner_membrane_component_2125 or GenBank_binding__protein__dependent_transport_systems_inner_membrane_component_2126) and (GenBank_extracellular_solute__binding_protein_family_1_1020 or GenBank_extracellular_solute__binding_protein_family_1_1046 or GenBank_extracellular_solute__binding_protein_family_1_1957 or GenBank_extracellular_solute__binding_protein_family_1_2128) and GenBank_ABC_transporter_related_protein_1862 | -
Ribose transport via abc system | ATP_c [cytosol] + H2O_c [cytosol] + Ribose_e [extracellular space] ⇌ ADP_c [cytosol] + H plus c [cytosol] + Ribose_c [cytosol] + Phosphate_c [cytosol] | several | 7.5.2.7 | (GenBank_ABC_transporter_related_protein_0391 or GenBank_inner__membrane_translocator_0392 or GenBank_periplasmic_binding_protein/LacI_transcriptional_regulator) and (GenBank_hypothetical_protein or GenBank_ABC_transporter_related_protein_2447 or GenBank_inner__membrane_translocator_2448) | -
polar amino acid transport system via abc system (valine) | ATP_c [cytosol] + H2O_c [cytosol] + L Valine e [extracellular space] ⇌ ADP_c [cytosol] + H plus c [cytosol] + L Valine c [cytosol] + Phosphate_c [cytosol] | several | 7.4.2.1 | GenBank_diguanylate_cyclase/phosphodiesterase_with_PAS/PAC_sensors and GenBank_ABC_transporter_related_protein_1456 and GenBank_polar_amino_acid_ABC_transporter_inner_membrane_subunit_1457 and GenBank_extracellular_solute__binding_protein_family_3_1458 and GenBank_extracellular_solute__binding_protein_family_3_2982 | -
polar amino acid transport system via abc system (aspartate) | ATP_c [cytosol] + H2O_c [cytosol] + L Aspartate e [extracellular space] ⇌ ADP_c [cytosol] + H plus c [cytosol] + L Aspartate c [cytosol] + Phosphate_c [cytosol] | several | 7.4.2.1 | GenBank_diguanylate_cyclase/phosphodiesterase_with_PAS/PAC_sensors and GenBank_ABC_transporter_related_protein_1456 and GenBank_polar_amino_acid_ABC_transporter_inner_membrane_subunit_1457 and GenBank_extracellular_solute__binding_protein_family_3_1458 and GenBank_extracellular_solute__binding_protein_family_3_2982 | -
polar amino acid transport system via abc system (isoleucine) | ATP_c [cytosol] + H2O_c [cytosol] + L Isoleucine e [extracellular space] ⇌ ADP_c [cytosol] + H plus c [cytosol] + L Isoleucine c [cytosol] + Phosphate_c [cytosol] | several | 7.4.2.1 | GenBank_diguanylate_cyclase/phosphodiesterase_with_PAS/PAC_sensors and GenBank_ABC_transporter_related_protein_1456 and GenBank_polar_amino_acid_ABC_transporter_inner_membrane_subunit_1457 and GenBank_extracellular_solute__binding_protein_family_3_1458 and GenBank_extracellular_solute__binding_protein_family_3_2982 | -
spermidine/putrescine transport system via abc system (spermidine) | ATP_c [cytosol] + H2O_c [cytosol] + Spermidine_e [extracellular space] ⇌ ADP_c [cytosol] + H plus c [cytosol] + Spermidine_c [cytosol] + Phosphate_c [cytosol] | several | 7.6.2.11 | GenBank_binding__protein__dependent_transport_systems_inner_membrane_component_0748 and GenBank_binding__protein__dependent_transport_systems_inner_membrane_component_0749 and GenBank_spermidine/putrescine_ABC_transporter_ATPase_subunit | -
spermidine/putrescine transport system via abc system (putrescine) | ATP_c [cytosol] + H2O_c [cytosol] + Putrescine_e [extracellular space] ⇌ ADP_c [cytosol] + H plus c [cytosol] + Putrescine_c [cytosol] + Phosphate_c [cytosol] | several | 7.6.2.11 | GenBank_binding__protein__dependent_transport_systems_inner_membrane_component_0748 and GenBank_binding__protein__dependent_transport_systems_inner_membrane_component_0749 and GenBank_spermidine/putrescine_ABC_transporter_ATPase_subunit | -
d-methionine transport system via abc system | ATP_c [cytosol] + H2O_c [cytosol] + D Methionine e [extracellular space] ⇌ ADP_c [cytosol] + H plus c [cytosol] + D Methionine c [cytosol] + Phosphate_c [cytosol] | several | 7.6.2.11 | GenBank_NLPA_lipoprotein and GenBank_binding__protein__dependent_transport_systems_inner_membrane_component_1556 and GenBank_ABC_transporter_related_protein_1557 | -
cobalamin transport system via abc system | ATP_c [cytosol] + H2O_c [cytosol] + adenosylcobalamine aka vitain b12 aka coenzyme b12 aka Cobamamide [extracellular space] ⇌ ADP_c [cytosol] + H plus c [cytosol] + adenosylcobalamine aka vitain b12 aka coenzyme b12 [cytosol] + Phosphate_c [cytosol] | several | 7.6.2.8 | GenBank_NLPA_lipoprotein and GenBank_binding__protein__dependent_transport_systems_inner_membrane_component_1556 and GenBank_ABC_transporter_related_protein_1557 | -
arginine/lysine/histidine transporter system via abc system (histidine) | ATP_c [cytosol] + H2O_c [cytosol] + L Histidine e [extracellular space] ⇌ ADP_c [cytosol] + H plus c [cytosol] + L Histidine c [cytosol] + Phosphate_c [cytosol] | several | 7.4.2.1 | GenBank_extracellular_solute__binding_protein_family_3_2278 and GenBank_polar_amino_acid_ABC_transporter_inner_membrane_subunit_2279 and GenBank_ABC_transporter_related_protein_2280 | -
general nucleoside transporter system via abc system (adenosine) | ATP_c [cytosol] + H2O_c [cytosol] + Adenine_e [extracellular space] ⇌ ADP_c [cytosol] + H plus c [cytosol] + Adenine_c [cytosol] + Phosphate_c [cytosol] | several | - | GenBank_ABC_transporter_related_protein and GenBank_inner__membrane_translocator and GenBank_inner__membrane_translocator_1581 | -
general nucleoside transporter system via abc system (cytidine) | ATP_c [cytosol] + H2O_c [cytosol] + Cytidine_e [extracellular space] ⇌ ADP_c [cytosol] + H plus c [cytosol] + Cytidine_c [cytosol] + Phosphate_c [cytosol] | several | - | GenBank_ABC_transporter_related_protein and GenBank_inner__membrane_translocator and GenBank_inner__membrane_translocator_1581 | -
general nucleoside transporter system via abc system (uridine) | ATP_c [cytosol] + H2O_c [cytosol] + Uridine_e [extracellular space] ⇌ ADP_c [cytosol] + H plus c [cytosol] + Uridine_c [cytosol] + Phosphate_c [cytosol] | several | - | GenBank_ABC_transporter_related_protein and GenBank_inner__membrane_translocator and GenBank_inner__membrane_translocator_1581 | -
general nucleoside transporter system via abc system (guanosine) | ATP_c [cytosol] + H2O_c [cytosol] + Guanosine_e [extracellular space] ⇌ ADP_c [cytosol] + H plus c [cytosol] + Guanosine_c [cytosol] + Phosphate_c [cytosol] | several | - | GenBank_ABC_transporter_related_protein and GenBank_inner__membrane_translocator and GenBank_inner__membrane_translocator_1581 | -
general nucleoside transporter system via abc system (thymidine) | ATP_c [cytosol] + H2O_c [cytosol] + Thymidine_e [extracellular space] ⇌ ADP_c [cytosol] + H plus c [cytosol] + Thymidine_c [cytosol] + Phosphate_c [cytosol] | several | - | GenBank_ABC_transporter_related_protein and GenBank_inner__membrane_translocator and GenBank_inner__membrane_translocator_1581 | -
(FeFe)-hydrogenase, ferredoxin dependent, membrane-bound | 2 Reducedferredoxin_c [cytosol] + 3 H plus c [cytosol] → 2 Oxidizedferredoxin_c [cytosol] + H2_c [cytosol] + H plus e [extracellular space] | several | 1.12.7.2, 1.12.99.- | CLO1313_RS02885_CDS_1 [CLO1313_RS02885] and CLO1313_RS02890_CDS_1 [CLO1313_RS02890] and CLO1313_RS02895_CDS_1 [CLO1313_RS02895] and CLO1313_RS02900_CDS_1 [CLO1313_RS02900] and CLO1313_RS02905_CDS_1 [CLO1313_RS02905] and CLO1313_RS02910_CDS_1 [CLO1313_RS02910] and CLO1313_RS15535_CDS_1 [CLO1313_RS15535] and CLO1313_RS02915_CDS_1 [CLO1313_RS02915] and CLO1313_RS02920_CDS_1 [CLO1313_RS02920] and CLO1313_RS02925_CDS_1 [CLO1313_RS02925] and CLO1313_RS02930_CDS_1 [CLO1313_RS02930] and CLO1313_RS02935_CDS_1 [CLO1313_RS02935] and (CLO1313_RS09510_CDS_1 [CLO1313_RS09510] or CLO1313_RS09060_CDS_1 [CLO1313_RS09060]) | -
Ferredoxin:NAD oxidoreductase (membrane bound) | 2 Reducedferredoxin_c [cytosol] + 2 H plus c [cytosol] + NAD_c [cytosol] ⇌ 2 Oxidizedferredoxin_c [cytosol] + H plus e [extracellular space] + NADH_c [cytosol] | several | 1.18.1.3 | CLO1313_RS00325_CDS_1 [CLO1313_RS00325] or CLO1313_RS00330_CDS_1 [CLO1313_RS00330] or CLO1313_RS00335_CDS_1 [CLO1313_RS00335] or CLO1313_RS00340_CDS_1 [CLO1313_RS00340] or CLO1313_RS00345_CDS_1 [CLO1313_RS00345] or CLO1313_RS00350_CDS_1 [CLO1313_RS00350] | -
L threonine reversible transport via proton symport | H plus c [cytosol] + L Threonine c [cytosol] ⇌ H plus e [extracellular space] + L Threonine e [extracellular space] | several | - | CLO1313_RS09740 or CLO1313_RS09745_CDS_1 [CLO1313_RS09745] | - Closed in the default model.
Formate transport in via proton symport | Formate_c [cytosol] + H plus c [cytosol] ⇌ Formate_e [extracellular space] + H plus e [extracellular space] | several | - | - | -
D malate transport in via proton symport | H plus c [cytosol] + L Malate c [cytosol] ⇌ H plus e [extracellular space] + L Malate e [extracellular space] | several | - | - | -
Fumarate reversible transport via symport | Fumarate_c [cytosol] + H plus c [cytosol] ⇌ Fumarate_e [extracellular space] + H plus e [extracellular space] | several | - | - | -
Pantothenate proton symporter | H plus e [extracellular space] + PAN_e [extracellular space] → H plus c [cytosol] + PAN_c [cytosol] | several | - | - | -
Pantothenate sodium symporter | Na plus e [extracellular space] + PAN_e [extracellular space] ⇌ Na plus e [extracellular space] + PAN_c [cytosol] | several | - | - | - Closed in the default model.
Sodium transport via ABC system | ATP_c [cytosol] + H2O_c [cytosol] + Na plus e [extracellular space] → Na plus c [cytosol] + Phosphate_c [cytosol] + ADP_c [cytosol] + H plus c [cytosol] | several | - | CLO1313_RS09225_CDS_1 [CLO1313_RS09225] or CLO1313_RS02620_CDS_1 [CLO1313_RS02620] | -
Hydrogen transport | H2_c [cytosol] ⇌ H2_e [extracellular space] | several | - | - | -
Oligo-cellulose (2) transport via ABC system | ATP_c [cytosol] + CELB_e [extracellular space] + H2O_c [cytosol] → ADP_c [cytosol] + CELB_c [cytosol] + H plus c [cytosol] + Phosphate_c [cytosol] | several | - | CLO1313_RS06085_CDS_1 [CLO1313_RS06085] or CLO1313_RS14155_CDS_1 [CLO1313_RS14155] or CLO1313_RS12970_CDS_1 [CLO1313_RS12970] or CLO1313_RS00400_CDS_1 [CLO1313_RS00400] or CLO1313_RS09245_CDS_1 [CLO1313_RS09245] | -
Oligo-cellulose (3) transport via ABC system | ATP_c [cytosol] + Cellotriose_e [extracellular space] + H2O_c [cytosol] → ADP_c [cytosol] + Cellotriose_c [cytosol] + H plus c [cytosol] + Phosphate_c [cytosol] | several | - | CLO1313_RS06085_CDS_1 [CLO1313_RS06085] or CLO1313_RS09245_CDS_1 [CLO1313_RS09245] or CLO1313_RS00400_CDS_1 [CLO1313_RS00400] or CLO1313_RS14155_CDS_1 [CLO1313_RS14155] or CLO1313_RS06075_CDS_1 [CLO1313_RS06075] | -
Oligo-cellulose (4) transport via ABC system | ATP_c [cytosol] + Cellotetraose_e [extracellular space] + H2O_c [cytosol] → ADP_c [cytosol] + Cellotetraose_c [cytosol] + H plus c [cytosol] + Phosphate_c [cytosol] | several | - | CLO1313_RS06085_CDS_1 [CLO1313_RS06085] or CLO1313_RS00400_CDS_1 [CLO1313_RS00400] or CLO1313_RS14155_CDS_1 [CLO1313_RS14155] or CLO1313_RS06075_CDS_1 [CLO1313_RS06075] | -
Oligo-cellulose (5) transport via ABC system | ATP_c [cytosol] + Cellopentaose_e [extracellular space] + H2O_c [cytosol] → ADP_c [cytosol] + Cellopentaose_c [cytosol] + H plus c [cytosol] + Phosphate_c [cytosol] | several | - | CLO1313_RS06085_CDS_1 [CLO1313_RS06085] or CLO1313_RS00400_CDS_1 [CLO1313_RS00400] or CLO1313_RS14155_CDS_1 [CLO1313_RS14155] or CLO1313_RS06075_CDS_1 [CLO1313_RS06075] | -
Oligo-cellulose (6) transport via ABC system | ATP_c [cytosol] + Cellohexaose_e [extracellular space] + H2O_c [cytosol] → ADP_c [cytosol] + Cellohexaose_c [cytosol] + H plus c [cytosol] + Phosphate_c [cytosol] | several | - | CLO1313_RS06085_CDS_1 [CLO1313_RS06085] or CLO1313_RS00400_CDS_1 [CLO1313_RS00400] or CLO1313_RS14155_CDS_1 [CLO1313_RS14155] or CLO1313_RS06075_CDS_1 [CLO1313_RS06075] | -
Urea transport via ABC system | ATP_c [cytosol] + H2O_c [cytosol] + Urea_e [extracellular space] → ADP_c [cytosol] + H plus c [cytosol] + Phosphate_c [cytosol] + Urea_c [cytosol] | several | - | (CLO1313_RS12640_CDS_1 [CLO1313_RS12640] and CLO1313_RS12635_CDS_1 [CLO1313_RS12635] and CLO1313_RS12650_CDS_1 [CLO1313_RS12650] and CLO1313_RS12645_CDS_1 [CLO1313_RS12645] and CLO1313_RS12630_CDS_1 [CLO1313_RS12630]) or (GenBank_urea_ABC_transporter,_ATP__binding_protein_UrtE and GenBank_urea_ABC_transporter,_ATP__binding_protein_UrtD and GenBank_urea_ABC_transporter,_permease_protein_UrtC and GenBank_urea_ABC_transporter,_permease_protein_UrtB and GenBank_urea_ABC_transporter,_urea_binding_protein) | -
Magnesium transport via ABC system | ATP_c [cytosol] + H2O_c [cytosol] + Mg_e [extracellular space] → ADP_c [cytosol] + H plus c [cytosol] + Mg_c [cytosol] + Phosphate_c [cytosol] | several | 3.6.3.2 | CLO1313_RS11780_CDS_1 [CLO1313_RS11780] or CLO1313_RS14675_CDS_1 [CLO1313_RS14675] or CLO1313_RS13085_CDS_1 [CLO1313_RS13085] or CLO1313_RS01980_CDS_1 [CLO1313_RS01980] or CLO1313_RS13255_CDS_1 [CLO1313_RS13255] | -
Potassium ABC transporter | ATP_c [cytosol] + H2O_c [cytosol] + K plus e [extracellular space] → ADP_c [cytosol] + H plus c [cytosol] + K plus c [cytosol] + Phosphate_c [cytosol] | several | 3.6.3.10, 3.6.3.12 | - | -
Sulfate transport via ABC system | ATP_c [cytosol] + H2O_c [cytosol] + Sulfate_e [extracellular space] → ADP_c [cytosol] + H plus c [cytosol] + Phosphate_c [cytosol] + Sulfate_c [cytosol] | several | 3.6.3.25 | (CLO1313_RS07445_CDS_1 [CLO1313_RS07445] or CLO1313_RS11865_CDS_1 [CLO1313_RS11865] or CLO1313_RS11855_CDS_1 [CLO1313_RS11855] or CLO1313_RS00605_CDS_1 [CLO1313_RS00605] or CLO1313_RS00610_CDS_1 [CLO1313_RS00610] or CLO1313_RS00615_CDS_1 [CLO1313_RS00615] or CLO1313_RS00620_CDS_1 [CLO1313_RS00620]) or (GenBank_sulfate_ABC_transporter,_periplasmic_sulfate__binding_protein or GenBank_sulfate_ABC_transporter,_inner_membrane_subunit_CysT or GenBank_sulfate_ABC_transporter,_inner_membrane_subunit_CysW or GenBank_sulfate_ABC_transporter,_ATPase_subunit) | -
Phosphate transport via ABC system | ATP_c [cytosol] + H2O_c [cytosol] + Phosphate_e [extracellular space] → ADP_c [cytosol] + H plus c [cytosol] + 2 Phosphate_c [cytosol] | several | 3.6.3.27 | CLO1313_RS02830_CDS_1 [CLO1313_RS02830] or (GenBank_phosphate_ABC_transporter,_ATPase_subunit and GenBank_phosphate_ABC_transporter,_inner_membrane_subunit_PstA and GenBank_phosphate_ABC_transporter,_inner_membrane_subunit_PstC and GenBank_ABC__type_phosphate_transport_system_periplasmic_component__like_protein) | -
Iron (III) transport via ABC system | ATP_c [cytosol] + iron ion (3+ charge) [extracellular space] + H2O_c [cytosol] → ADP_c [cytosol] + Iron (Fe3+) [cytosol] + H plus c [cytosol] + Phosphate_c [cytosol] | several | 3.6.3.30 | CLO1313_RS12285_CDS_1 [CLO1313_RS12285] or CLO1313_RS09695_CDS_1 [CLO1313_RS09695] or CLO1313_RS01915_CDS_1 [CLO1313_RS01915] or CLO1313_RS02615_CDS_1 [CLO1313_RS02615] or CLO1313_RS08535_CDS_1 [CLO1313_RS08535] or CLO1313_RS08530_CDS_1 [CLO1313_RS08530] or CLO1313_RS00620_CDS_1 [CLO1313_RS00620] or CLO1313_RS12525_CDS_1 [CLO1313_RS12525] or CLO1313_RS08540_CDS_1 [CLO1313_RS08540] or CLO1313_RS04285_CDS_1 [CLO1313_RS04285] or CLO1313_RS02415_CDS_1 [CLO1313_RS02415] or CLO1313_RS00440_CDS_1 [CLO1313_RS00440] or CLO1313_RS01980_CDS_1 [CLO1313_RS01980] or (GenBank_binding__protein__dependent_transport_systems_inner_membrane_component_1586 and GenBank_ABC_transporter_related_protein_1587 and GenBank_extracellular_solute__binding_protein_family_1_1588) | -
D-Glucose transport via ABC system | ATP_c [cytosol] + D Glucose c [extracellular space] + H2O_c [cytosol] → ADP_c [cytosol] + D Glucose c [cytosol] + H plus c [cytosol] + Phosphate_c [cytosol] | several | 3.6.3.17 | (GenBank_binding__protein__dependent_transport_systems_inner_membrane_component_1018 or GenBank_binding__protein__dependent_transport_systems_inner_membrane_component_1019 or GenBank_binding__protein__dependent_transport_systems_inner_membrane_component_2125 or GenBank_binding__protein__dependent_transport_systems_inner_membrane_component_2126) and (GenBank_extracellular_solute__binding_protein_family_1_1020 or GenBank_extracellular_solute__binding_protein_family_1_1046 or GenBank_extracellular_solute__binding_protein_family_1_1957 or GenBank_extracellular_solute__binding_protein_family_1_2128) and GenBank_ABC_transporter_related_protein_1862 | -
H2s transport (diffusion) | H2S_c [cytosol] ⇌ H2S_e [extracellular space] | several | - | - | -
meso-Butanediol transport via passive diffusion | S S 2 3 Butanediol c [cytosol] ⇌ S S 2 3 Butanediol e [extracellular space] | several | - | - | -
(R,R)-Butanediol transport via passive diffusion | BDOH_c [cytosol] ⇌ BDOH_e [extracellular space] | several | - | - | -
Pyroglutamate transport via passive diffusion | 5 Oxoproline c [cytosol] ⇌ 5 Oxoproline e [extracellular space] | several | - | - | -
inorganic phosphate transporter | Phosphate_e [extracellular space] → Phosphate_c [cytosol] | several | - | CLO1313_RS02825_CDS_1 [CLO1313_RS02825] | -
Acetate diffusion | Acetate_c [cytosol] → Acetate_e [extracellular space] | several | - | - | -

Subsystem: Transport